Pentose and glucuronate interconversions in Mycobacterium avium subsp avium ATCC 25291
Subsystem of AGORA2 Mycobacterium avium subsp avium ATCC 25291, a genome-scale metabolic model of Mycobacterium avium subsp avium ATCC 25291, version 2.01. It holds 6 reactions and 8 genes.
Reactions are grouped by the subsystem they have in other AGORA2 strains.

1. L-arabinitol:NADP oxidoreductase (ABTOXy), EC 1.1.1.21
   L-arabinitol + NADP+ <-> L-arabinose + H+ + NADPH  (cytoplasm)
   Genes: g.2261.peg.3178
   MetaNetX MNXR757

2. L-arabinose isomerase (ARAI), EC 5.3.1.4
   L-arabinose <-> L-Ribulose  (cytoplasm)
   Genes: g.2261.peg.2239
   MetaNetX MNXR5440

3. L-ribulose-5-phosphate 3-epimerase (RB5PE)
   L-Ribulose 5-phosphate <-> L-Xylulose 5-phosphate  (cytoplasm)
   Genes: 553481.3.peg.2781
   MetaNetX MNXR5347

4. Rhamnulose-1-phosphate aldolase (xylulose-1-phosphate) (RMPA2), EC 4.1.2.19
   L-Xylulose 1-phosphate -> Dihydroxyacetone phosphate + glycolaldehyde  (cytoplasm)
   Genes: g.2261.peg.1364
   MetaNetX MNXR55400

5. UDPglucoseNAD+ oxidoreductase (UDPGDr), EC 1.1.1.22
   H2O + 2 NAD+ + UDPglucose <-> 3 H+ + 2 NADH + UDP-D-glucuronate  (cytoplasm)
   Genes: g.2261.peg.2382 or g.2261.peg.3469 or g.2261.peg.1565
   MetaNetX MNXR70030

6. xylose isomerase (XYLI1), EC 5.3.1.5
   aldehydo-D-xylose <-> D-xylulose  (cytoplasm)
   Genes: g.2261.peg.4497
   MetaNetX MNXR93714

Genes: g.2261.peg.3178, g.2261.peg.2239, 553481.3.peg.2781, g.2261.peg.1364, g.2261.peg.2382, g.2261.peg.3469, g.2261.peg.1565, g.2261.peg.4497